Xylella fastidiosa 9a5c (ModelSEED/ProjectNotebooks): Streptomycin biosynthesis
Organism: Xylella fastidiosa 9a5c
5 reactions and 5 genes.
The model file names no subsystems; reactions are grouped by the subsystem or pathway that their identifiers have in BiGG, VMH, KEGG or MetaCyc, so a group may be only a fragment of its pathway.

- Glucose-1-phosphate + TTP ⇌ PPi + dTDPglucose in the cytosol. dTTP:alpha-D-glucose-1-phosphate thymidylyltransferase (EC 2.7.7.24), encoded by peg_256.
- dTDPglucose → H2O + dTDP-4-oxo-6-deoxy-D-glucose in the cytosol. dTDPglucose 4,6-hydro-lyase (EC 4.2.1.46), encoded by peg_255.
- dTDP-4-oxo-6-deoxy-D-glucose ⇌ dTDP-4-oxo-L-rhamnose in the cytosol. dTDP-4-dehydro-6-deoxy-D-glucose 3,5-epimerase (EC 5.1.3.13), encoded by peg_257.
- dTDP-rhamnose + NADP ⇌ H+ + dTDP-4-oxo-L-rhamnose + NADPH in the cytosol. dTDP-6-deoxy-L-mannose:NADP+ 4-oxidoreductase (EC 1.1.1.133), encoded by peg_258.
- D-Glucose + ATP ⇌ ADP + D-glucose-6-phosphate in the cytosol. ATP:D-glucose 6-phosphotransferase (EC 2.7.1.1, 2.7.1.2), encoded by peg_1061.

Genes: peg_256, peg_255, peg_1061, peg_257, peg_258